Pathway: Terpenoid backbone biosynthesis - Streptococcus pneumoniae SPN994038 (serotype 3)
KEGG pathway spnm00900
Organism: Streptococcus pneumoniae SPN994038 (serotype 3) (Prokaryotes > Bacteria > Bacilli > Streptococcus)
Genes are placed on KEGG's reference pathway by orthology. The organism may not use every step.
Class: Metabolism > Metabolism of terpenoids and polyketides

Terpenoids, also known as isoprenoids, are a large class of natural products consisting of isoprene (C5) units. There are two biosynthetic pathways, the mevalonate pathway and the non-mevalonate pathway or the MEP/DOXP pathway, for the terpenoid building blocks: isopentenyl diphosphate (IPP) and dimethylallyl diphosphate (DMAPP). The action of prenyltransferases then generates higher-order building blocks: geranyl diphosphate (GPP), farsenyl diphosphate (FPP), and geranylgeranyl diphosphate (GGPP), which are the precursors of monoterpenoids (C10), sesquiterpenoids (C15), and diterpenoids (C20), respectively. Condensation of these building blocks gives rise to the precursors of sterols (C30) and carotenoids (C40). The MEP/DOXP pathway is absent in higher animals and fungi, but in green plants the MEP/DOXP and mevalonate pathways co-exist in separate cellular compartments. The MEP/DOXP pathway, operating in the plastids, is responsible for the formation of essential oil monoterpenes and linalyl acetate, some sesquiterpenes, diterpenes, and carotenoids and phytol. The mevalonate pathway, operating in the cytosol, gives rise to triterpenes, sterols, and most sesquiterpenes.

## C10-C20 isoprenoid biosynthesis, bacteria (module M00364, complete in this genome)
1. Dimethylallyl diphosphate + Isopentenyl diphosphate => Geranyl diphosphate. Dimethylallyl diphosphate + Isopentenyl diphosphate <=> Diphosphate + Geranyl diphosphate (R01658, EC 2.5.1.1). Catalysed by geranylgeranyl diphosphate synthase, type II: fps (SPN994038_10690).
2. Geranyl diphosphate + Isopentenyl diphosphate => trans,trans-Farnesyl diphosphate. Geranyl diphosphate + Isopentenyl diphosphate <=> Diphosphate + trans,trans-Farnesyl diphosphate (R02003, EC 2.5.1.10). Catalysed by geranylgeranyl diphosphate synthase, type II: fps.
3. trans,trans-Farnesyl diphosphate + Isopentenyl diphosphate => Geranylgeranyl diphosphate. trans,trans-Farnesyl diphosphate + Isopentenyl diphosphate <=> Diphosphate + Geranylgeranyl diphosphate (R02061, EC 2.5.1.29). Catalysed by geranylgeranyl diphosphate synthase, type II: fps.

## C5 isoprenoid biosynthesis, mevalonate pathway (module M00095, partly present)
1. Acetyl-CoA <=> Acetoacetyl-CoA. Reaction R00238. No gene is listed for this step.
2. Acetoacetyl-CoA + Acetyl-CoA => (S)-3-Hydroxy-3-methylglutaryl-CoA. (S)-3-Hydroxy-3-methylglutaryl-CoA + CoA <=> Acetyl-CoA + H2O + Acetoacetyl-CoA (R01978, EC 2.3.3.10). Catalysed by hydroxymethylglutaryl-CoA synthase: mvaS (SPN994038_15050).
3. (S)-3-Hydroxy-3-methylglutaryl-CoA => (R)-Mevalonate. Reaction R02082. No gene is listed for this step.
4. (R)-Mevalonate => (R)-5-Phosphomevalonate. ATP + (R)-Mevalonate <=> ADP + (R)-5-Phosphomevalonate (R02245, EC 2.7.1.36). Catalysed by mevalonate kinase: mvaK1 (SPN994038_03720).
5. (R)-5-Phosphomevalonate => (R)-5-Diphosphomevalonate. ATP + (R)-5-Phosphomevalonate <=> ADP + (R)-5-Diphosphomevalonate (R03245, EC 2.7.4.2). Catalysed by phosphomevalonate kinase: mvaK2 (SPN994038_03740).
6. (R)-5-Diphosphomevalonate => Isopentenyl diphosphate. ATP + (R)-5-Diphosphomevalonate <=> ADP + Orthophosphate + Isopentenyl diphosphate + CO2 (R01121, EC 4.1.1.33). Catalysed by diphosphomevalonate decarboxylase: mvaD (SPN994038_03730).
7. Isopentenyl diphosphate <=> Dimethylallyl diphosphate (R01123, EC 5.3.3.2). Catalysed by isopentenyl-diphosphate Delta-isomerase: fni (SPN994038_03750).

## Further reactions
  (S)-3-Hydroxy-3-methylglutaryl-CoA <=> (R)-Mevalonate. (R)-Mevalonate + CoA + 2 NAD+ <=> (S)-3-Hydroxy-3-methylglutaryl-CoA + 2 NADH + 2 H+ (R02081, EC 1.1.1.88). Catalysed by hydroxymethylglutaryl-CoA reductase: mvaA (SPN994038_15040).
  trans,trans-Farnesyl diphosphate => di-trans,poly-cis-Undecaprenyl diphosphate. trans,trans-Farnesyl diphosphate + 8 Isopentenyl diphosphate <=> di-trans,poly-cis-Undecaprenyl diphosphate + 8 Diphosphate (R06447, EC 2.5.1.31). Catalysed by undecaprenyl diphosphate synthase: uppS (SPN994038_02750).

## Modules complete in this genome
  C10-C20 isoprenoid biosynthesis, bacteria (M00364)
